Pathway: Carbon metabolism - Cutibacterium acnes 266
KEGG pathway paw01200
Organism: Cutibacterium acnes 266 (Prokaryotes > Bacteria > Actinomycetota > Cutibacterium)
Genes are placed on KEGG's reference pathway by orthology. The organism may not use every step.
Class: Pathway map

Carbon metabolism is the most basic aspect of life. This map presents an overall view of central carbon metabolism, where the number of carbons is shown for each compound denoted by a circle, excluding a cofactor (CoA, CoM, THF, or THMPT) that is replaced by an asterisk. The map contains carbon utilization pathways of glycolysis (map00010), pentose phosphate pathway (map00030), and citrate cycle (map00020), and six known carbon fixation pathways (map00710 and map00720) as well as some pathways of methane metabolism (map00680). The six carbon fixation pathways are: (1) reductive pentose phosphate cycle (Calvin cycle) in plants and cyanobacteria that perform oxygenic photosynthesis, (2) reductive citrate cycle in photosynthetic green sulfur bacteria and some chemolithoautotrophs, (3) 3-hydroxypropionate bi-cycle in photosynthetic green nonsulfur bacteria, two variants of 4-hydroxybutyrate pathways in Crenarchaeota called (4) hydroxypropionate-hydroxybutyrate cycle and (5) dicarboxylate-hydroxybutyrate cycle, and (6) reductive acetyl-CoA pathway in methanogenic bacteria.

## Pentose phosphate pathway (Pentose phosphate cycle) (module M00004, complete in this genome)
(1) beta-D-Glucose 6-phosphate => D-Glucono-1,5-lactone 6-phosphate. beta-D-Glucose 6-phosphate + NADP+ <=> D-Glucono-1,5-lactone 6-phosphate + NADPH + H+ (R02736, EC 1.1.1.363, 1.1.1.49). Catalysed by glucose-6-phosphate 1-dehydrogenase: zwf (PAZ_c16510). Alternatively: beta-D-Glucose 6-phosphate + NAD+ <=> D-Glucono-1,5-lactone 6-phosphate + NADH + H+ (R10907, EC 1.1.1.363). Catalysed by glucose-6-phosphate 1-dehydrogenase: zwf.
(2) D-Glucono-1,5-lactone 6-phosphate => 6-Phospho-D-gluconate. D-Glucono-1,5-lactone 6-phosphate + H2O <=> 6-Phospho-D-gluconate (R02035, EC 3.1.1.31). Catalysed by 6-phosphogluconolactonase: pgl (PAZ_c16530); 6-phosphogluconolactonase: PAZ_c16130.
(3) 6-Phospho-D-gluconate => D-Ribulose 5-phosphate. 6-Phospho-D-gluconate + NADP+ <=> D-Ribulose 5-phosphate + CO2 + NADPH + H+ (R01528, EC 1.1.1.44). Catalysed by 6-phosphogluconate dehydrogenase: gnd (PAZ_c16870). Alternatively: 6-Phospho-D-gluconate + NAD+ <=> D-Ribulose 5-phosphate + CO2 + NADH + H+ (R10221, EC 1.1.1.343). Catalysed by 6-phosphogluconate dehydrogenase: gnd.
(4) D-Ribulose 5-phosphate <=> D-Xylulose 5-phosphate (R01529, EC 5.1.3.1). Catalysed by ribulose-phosphate 3-epimerase: rpe (PAZ_c12480).
(5) From the product of step 3: D-Ribulose 5-phosphate <=> D-Ribose 5-phosphate. D-Ribose 5-phosphate <=> D-Ribulose 5-phosphate (R01056, EC 5.3.1.6). Catalysed by ribose 5-phosphate isomerase B: rpiB1 (PAZ_c16810), rpiB2 (PAZ_c24240).
(6) D-Ribose 5-phosphate + D-Xylulose 5-phosphate <=> Sedoheptulose 7-phosphate + D-Glyceraldehyde 3-phosphate. Sedoheptulose 7-phosphate + D-Glyceraldehyde 3-phosphate <=> D-Ribose 5-phosphate + D-Xylulose 5-phosphate (R01641, EC 2.2.1.1). Catalysed by transketolase: tkt (PAZ_c24170).
(7) Sedoheptulose 7-phosphate + D-Glyceraldehyde 3-phosphate <=> D-Erythrose 4-phosphate + D-Fructose 6-phosphate (R08575, EC 2.2.1.2). Catalysed by transaldolase: PAZ_c04700.
(8) D-Erythrose 4-phosphate + D-Xylulose 5-phosphate <=> D-Fructose 6-phosphate + D-Glyceraldehyde 3-phosphate. D-Fructose 6-phosphate + D-Glyceraldehyde 3-phosphate <=> D-Erythrose 4-phosphate + D-Xylulose 5-phosphate (R01067, EC 2.2.1.1). Catalysed by transketolase: tkt.
(9) D-Fructose 6-phosphate <=> alpha-D-Glucose 6-phosphate. alpha-D-Glucose 6-phosphate <=> D-Fructose 6-phosphate (R13199, EC 5.3.1.9). Catalysed by glucose-6-phosphate isomerase: pgi (PAZ_c22110).
(10) alpha-D-Glucose 6-phosphate <=> beta-D-Glucose 6-phosphate (R02739, EC 5.3.1.9). Catalysed by glucose-6-phosphate isomerase: pgi.

## Glycolysis (Embden-Meyerhof pathway), glucose => pyruvate (module M00001, complete in this genome)
(1) alpha-D-Glucose => alpha-D-Glucose 6-phosphate. ATP + alpha-D-Glucose <=> ADP + alpha-D-Glucose 6-phosphate (R01786, EC 2.7.1.2). Catalysed by glucokinase: glkA (PAZ_c07720). Alternatively: Polyphosphate + alpha-D-Glucose <=> Polyphosphate + alpha-D-Glucose 6-phosphate (R02189, EC 2.7.1.63). Catalysed by polyphosphate glucokinase: ppgK (PAZ_c22010).
(2) alpha-D-Glucose 6-phosphate <=> D-Fructose 6-phosphate. Reaction R13199 (pgi), as in step 9 of module M00004.
(3) D-Fructose 6-phosphate => D-Fructose 1,6-bisphosphate. ATP + D-Fructose 6-phosphate <=> ADP + D-Fructose 1,6-bisphosphate (R00756, EC 2.7.1.11). Catalysed by 6-phosphofructokinase 1: pfkA2 (PAZ_c23600); 6-phosphofructokinase 2: fruK (PAZ_c01550); ATP-dependent phosphofructokinase / diphosphate-dependent phosphofructokinase: pfkA1 (PAZ_c00970).
(4) D-Fructose 1,6-bisphosphate <=> Glycerone phosphate + D-Glyceraldehyde 3-phosphate (R01068, EC 4.1.2.13). Catalysed by fructose-bisphosphate aldolase, class I: fda (PAZ_c21120); fructose-bisphosphate aldolase, class II: fba (PAZ_c21000).
(5) Glycerone phosphate <=> D-Glyceraldehyde 3-phosphate. D-Glyceraldehyde 3-phosphate <=> Glycerone phosphate (R01015, EC 5.3.1.1). Catalysed by triosephosphate isomerase (TIM): tpiA (PAZ_c08640).
(6) D-Glyceraldehyde 3-phosphate <=> 3-Phospho-D-glyceroyl phosphate. D-Glyceraldehyde 3-phosphate + Orthophosphate + NAD+ <=> 3-Phospho-D-glyceroyl phosphate + NADH + H+ (R01061, EC 1.2.1.12). Catalysed by glyceraldehyde 3-phosphate dehydrogenase (phosphorylating): gap (PAZ_c08620).
(7) 3-Phospho-D-glyceroyl phosphate <=> 3-Phospho-D-glycerate. ATP + 3-Phospho-D-glycerate <=> ADP + 3-Phospho-D-glyceroyl phosphate (R01512, EC 2.7.2.3). Catalysed by phosphoglycerate kinase: pgk (PAZ_c08630).
(8) 3-Phospho-D-glycerate <=> 2-Phospho-D-glycerate. 2-Phospho-D-glycerate <=> 3-Phospho-D-glycerate (R01518, EC 5.4.2.11). Catalysed by 2,3-bisphosphoglycerate-dependent phosphoglycerate mutase: gpmA (PAZ_c03810), PAZ_c08560; 2,3-bisphosphoglycerate-dependent phosphoglycerate mutase: PAZ_c04290.
(9) 2-Phospho-D-glycerate <=> Phosphoenolpyruvate. 2-Phospho-D-glycerate <=> Phosphoenolpyruvate + H2O (R00658, EC 4.2.1.11). Catalysed by enolase 1/2/3: eno (PAZ_c05750).
(10) Phosphoenolpyruvate => Pyruvate. ATP + Pyruvate <=> ADP + Phosphoenolpyruvate (R00200, EC 2.7.1.40). Catalysed by pyruvate kinase: pyk (PAZ_c08180).

## Citrate cycle (TCA cycle, Krebs cycle) (module M00009, complete in this genome)
(1) Acetyl-CoA + Oxaloacetate <=> Citrate. Citrate + CoA <=> Acetyl-CoA + H2O + Oxaloacetate (R00351, EC 2.3.3.1). Catalysed by citrate synthase: gltA1 (PAZ_c14970), gltA2 (PAZ_c23690).
(2) Citrate => Isocitrate. Citrate <=> cis-Aconitate + H2O (R01325, EC 4.2.1.3). Catalysed by aconitate hydratase: acnA (PAZ_c11050). Then: Isocitrate <=> cis-Aconitate + H2O (R01900, EC 4.2.1.3). Catalysed by aconitate hydratase: acnA. Alternatively: Citrate <=> Isocitrate (R01324, EC 4.2.1.3). Catalysed by aconitate hydratase: acnA.
(3) Isocitrate => 2-Oxoglutarate. Isocitrate + NADP+ <=> Oxalosuccinate + NADPH + H+ (R01899, EC 1.1.1.42). Catalysed by isocitrate dehydrogenase: icd (PAZ_c18100). Then: Oxalosuccinate <=> 2-Oxoglutarate + CO2 (R00268, EC 1.1.1.42). Catalysed by isocitrate dehydrogenase: icd. Alternatively: Isocitrate + NADP+ <=> 2-Oxoglutarate + CO2 + NADPH + H+ (R00267, EC 1.1.1.42). Catalysed by isocitrate dehydrogenase: icd.
(4) 2-Oxoglutarate + Enzyme N6-(lipoyl)lysine => [Dihydrolipoyllysine-residue succinyltransferase] S-succinyldihydrolipoyllysine. 2-Oxoglutarate + Thiamin diphosphate <=> 3-Carboxy-1-hydroxypropyl-ThPP + CO2 (R00621, EC 1.2.4.2). Catalysed by multifunctional 2-oxoglutarate metabolism enzyme: kgd (PAZ_c13120). Then: 3-Carboxy-1-hydroxypropyl-ThPP + Enzyme N6-(lipoyl)lysine <=> [Dihydrolipoyllysine-residue succinyltransferase] S-succinyldihydrolipoyllysine + Thiamin diphosphate (R03316, EC 1.2.4.2). Catalysed by multifunctional 2-oxoglutarate metabolism enzyme: kgd. Alternatively: 2-Oxoglutarate + Enzyme N6-(lipoyl)lysine <=> [Dihydrolipoyllysine-residue succinyltransferase] S-succinyldihydrolipoyllysine + CO2 (R01700, EC 1.2.4.2). Catalysed by multifunctional 2-oxoglutarate metabolism enzyme: kgd.
(5) [Dihydrolipoyllysine-residue succinyltransferase] S-succinyldihydrolipoyllysine => Succinyl-CoA + Enzyme N6-(dihydrolipoyl)lysine. Succinyl-CoA + Enzyme N6-(dihydrolipoyl)lysine <=> CoA + [Dihydrolipoyllysine-residue succinyltransferase] S-succinyldihydrolipoyllysine (R02570, EC 2.3.1.61). Catalysed by multifunctional 2-oxoglutarate metabolism enzyme: kgd.
(6) Enzyme N6-(dihydrolipoyl)lysine => Enzyme N6-(lipoyl)lysine. Enzyme N6-(dihydrolipoyl)lysine + NAD+ <=> Enzyme N6-(lipoyl)lysine + NADH + H+ (R07618, EC 1.8.1.4). Catalysed by dihydrolipoyl dehydrogenase: lpd (PAZ_c12770).
  Alternative to steps 4-5: 2-Oxoglutarate <=> Succinyl-CoA. 2 Reduced ferredoxin + Succinyl-CoA + CO2 + 2 H+ <=> 2 Oxidized ferredoxin + 2-Oxoglutarate + CoA (R01197, EC 1.2.7.11, 1.2.7.3). Catalysed by 2-oxoglutarate/2-oxoacid ferredoxin oxidoreductase subunit alpha: korA (PAZ_c19820); 2-oxoglutarate/2-oxoacid ferredoxin oxidoreductase subunit beta: korB (PAZ_c19830).
(7) Succinyl-CoA <=> Succinate. ATP + Succinate + CoA <=> ADP + Orthophosphate + Succinyl-CoA (R00405, EC 6.2.1.5). Catalysed by succinyl-CoA synthetase alpha subunit: sucD (PAZ_c18280); succinyl-CoA synthetase beta subunit: sucC (PAZ_c18290). Alternatively: Succinyl-CoA + Acetate <=> Acetyl-CoA + Succinate (R10343, EC 2.8.3.18). Catalysed by succinyl-CoA:acetate CoA-transferase: cat2 (PAZ_c21400).
(8) Succinate <=> Fumarate. Quinone + Succinate <=> Hydroquinone + Fumarate (R02164, EC 1.3.5.1). Catalysed by succinate dehydrogenase flavoprotein subunit: sdhA1 (PAZ_c09860), sdhA2 (PAZ_c15120); succinate dehydrogenase iron-sulfur subunit: sdhB1 (PAZ_c09870), sdhB2 (PAZ_c15110); succinate dehydrogenase cytochrome b subunit: PAZ_c09850, PAZ_c15130.
(9) Fumarate <=> (S)-Malate. (S)-Malate <=> Fumarate + H2O (R01082, EC 4.2.1.2). Catalysed by fumarate hydratase, class II: fumC (PAZ_c23890).
(10) (S)-Malate <=> Oxaloacetate. (S)-Malate + NAD+ <=> Oxaloacetate + NADH + H+ (R00342, EC 1.1.1.37). Catalysed by malate dehydrogenase: mdh (PAZ_c18140).

## Glycine cleavage system (module M00621, complete in this genome)
(1) Glycine + Lipoylprotein <=> [Protein]-S8-aminomethyldihydrolipoyllysine + CO2 (R03425, EC 1.4.4.2). Catalysed by glycine cleavage system P protein (glycine dehydrogenase): gcvP (PAZ_c07910).
(2) [Protein]-S8-aminomethyldihydrolipoyllysine + Tetrahydrofolate <=> Dihydrolipoylprotein + 5,10-Methylenetetrahydrofolate + Ammonia (R04125, EC 2.1.2.10). Catalysed by glycine cleavage system T protein (aminomethyltransferase): gcvT (PAZ_c07930).
(3) Dihydrolipoylprotein => Lipoylprotein. Dihydrolipoylprotein + NAD+ <=> Lipoylprotein + NADH + H+ (R03815, EC 1.8.1.4). Catalysed by dihydrolipoyl dehydrogenase: lpd.
(4) From the substrate of step 2: Glycine + Tetrahydrofolate => Ammonia + 5,10-Methylenetetrahydrofolate. Glycine + Tetrahydrofolate + NAD+ <=> 5,10-Methylenetetrahydrofolate + Ammonia + CO2 + NADH + H+ (R01221, EC 1.4.1.27). Catalysed by glycine cleavage system P protein (glycine dehydrogenase): gcvP; dihydrolipoyl dehydrogenase: lpd; glycine cleavage system T protein (aminomethyltransferase): gcvT; glycine cleavage system H protein: gcvH (PAZ_c07920), PAZ_c11320.

## Serine biosynthesis, glycerate-3P => serine (module M00020, complete in this genome)
(1) 3-Phospho-D-glycerate => 3-Phosphonooxypyruvate. 3-Phospho-D-glycerate + NAD+ <=> 3-Phosphonooxypyruvate + NADH + H+ (R01513, EC 1.1.1.95). Catalysed by D-3-phosphoglycerate dehydrogenase / 2-oxoglutarate reductase: serA (PAZ_c13240).
(2) 3-Phosphonooxypyruvate => O-Phospho-L-serine. O-Phospho-L-serine + 2-Oxoglutarate <=> 3-Phosphonooxypyruvate + L-Glutamate (R04173, EC 2.6.1.52). Catalysed by phosphoserine aminotransferase: serC (PAZ_c05040).
(3) O-Phospho-L-serine => L-Serine. O-Phospho-L-serine + H2O <=> L-Serine + Orthophosphate (R00582, EC 3.1.3.3). Catalysed by phosphoserine phosphatase: serB (PAZ_c21380).

## Pyruvate oxidation, pyruvate => acetyl-CoA (module M00307, complete in this genome)
(1) Pyruvate + Thiamin diphosphate => 2-(alpha-Hydroxyethyl)thiamine diphosphate. Pyruvate + Thiamin diphosphate <=> 2-(alpha-Hydroxyethyl)thiamine diphosphate + CO2 (R00014, EC 1.2.4.1). Catalysed by pyruvate dehydrogenase E1 component: aceE (PAZ_c10320).
(2) 2-(alpha-Hydroxyethyl)thiamine diphosphate + Enzyme N6-(lipoyl)lysine <=> [Dihydrolipoyllysine-residue acetyltransferase] S-acetyldihydrolipoyllysine + Thiamin diphosphate (R03270, EC 1.2.4.1). Catalysed by pyruvate dehydrogenase E1 component: aceE.
(3) [Dihydrolipoyllysine-residue acetyltransferase] S-acetyldihydrolipoyllysine => Acetyl-CoA + Enzyme N6-(dihydrolipoyl)lysine. Acetyl-CoA + Enzyme N6-(dihydrolipoyl)lysine <=> CoA + [Dihydrolipoyllysine-residue acetyltransferase] S-acetyldihydrolipoyllysine (R02569, EC 2.3.1.12). Catalysed by pyruvate dehydrogenase E2 component (dihydrolipoyllysine-residue acetyltransferase): dltA (PAZ_c07410).
  Alternative to steps 1-3: Pyruvate => Acetyl-CoA. Pyruvate + CoA + NAD+ <=> Acetyl-CoA + CO2 + NADH + H+ (R00209, EC 1.2.1.104). Catalysed by pyruvate dehydrogenase E1 component: aceE; dihydrolipoyl dehydrogenase: lpd; pyruvate dehydrogenase E2 component (dihydrolipoyllysine-residue acetyltransferase): dltA. Alternatively: 2 Reduced ferredoxin + Acetyl-CoA + CO2 + 2 H+ <=> 2 Oxidized ferredoxin + Pyruvate + CoA (R01196, EC 1.2.7.1, 1.2.7.11). Catalysed by 2-oxoglutarate/2-oxoacid ferredoxin oxidoreductase subunit alpha: korA; 2-oxoglutarate/2-oxoacid ferredoxin oxidoreductase subunit beta: korB; pyruvate-ferredoxin/flavodoxin oxidoreductase: nifJ (PAZ_c01730). Alternatively: Pyruvate + CoA + Oxidized flavodoxin <=> Acetyl-CoA + CO2 + Reduced flavodoxin (R10866, EC 1.2.8.1). Catalysed by pyruvate-ferredoxin/flavodoxin oxidoreductase: nifJ.
(4) Enzyme N6-(dihydrolipoyl)lysine => Enzyme N6-(lipoyl)lysine. Reaction R07618 (lpd), as in step 6 of module M00009.

## Cysteine biosynthesis, serine => cysteine (module M00021, complete in this genome)
(1) L-Serine => O-Acetyl-L-serine. L-Serine + Acetyl-CoA <=> O-Acetyl-L-serine + CoA (R00586, EC 2.3.1.30). Catalysed by serine O-acetyltransferase: cysE (PAZ_c18420).
(2) O-Acetyl-L-serine + Hydrogen sulfide => L-Cysteine. O-Acetyl-L-serine + Hydrogen sulfide <=> L-Cysteine + Acetate (R00897, EC 2.5.1.47). Catalysed by cysteine synthase: cysK (PAZ_c10000).

## Semi-phosphorylative Entner-Doudoroff pathway, gluconate => glycerate-3P (module M00308, partly present)
(1) D-Gluconic acid => 2-Dehydro-3-deoxy-D-gluconate. Reaction R01538. No gene is listed for this step.
(2) 2-Dehydro-3-deoxy-D-gluconate => 2-Dehydro-3-deoxy-6-phospho-D-gluconate. ATP + 2-Dehydro-3-deoxy-D-gluconate <=> ADP + 2-Dehydro-3-deoxy-6-phospho-D-gluconate (R01541, EC 2.7.1.45). Catalysed by 2-dehydro-3-deoxygluconokinase: PAZ_c03870, kdgK (PAZ_c09190).
(3) 2-Dehydro-3-deoxy-6-phospho-D-gluconate <=> D-Glyceraldehyde 3-phosphate + Pyruvate (R05605, EC 4.1.2.14). Catalysed by 2-dehydro-3-deoxyphosphogluconate aldolase / (4S)-4-hydroxy-2-oxoglutarate aldolase: eda (PAZ_c03880), PAZ_c22130.
(4) D-Glyceraldehyde 3-phosphate <=> 3-Phospho-D-glyceroyl phosphate. Reaction R01061 (gap), as in step 6 of module M00001.
(5) 3-Phospho-D-glyceroyl phosphate <=> 3-Phospho-D-glycerate. Reaction R01512 (pgk), as in step 7 of module M00001.

## Propanoyl-CoA metabolism, propanoyl-CoA => succinyl-CoA (module M00741, partly present)
(1) Propanoyl-CoA => (S)-Methylmalonyl-CoA. ATP + Propanoyl-CoA + HCO3- <=> ADP + Orthophosphate + (S)-Methylmalonyl-CoA (R01859, EC 6.4.1.3). Catalysed by acetyl-CoA/propionyl-CoA/long-chain acyl-CoA carboxylase, biotin carboxylase, biotin carboxyl carrier protein: bccA (PAZ_c17910); propionyl-CoA/long-chain acyl-CoA carboxylase carboxyl transferase subunit: pccB (PAZ_c17780).
(2) (S)-Methylmalonyl-CoA => (R)-Methylmalonyl-CoA. (R)-Methylmalonyl-CoA <=> (S)-Methylmalonyl-CoA (R02765, EC 5.1.99.1). Catalysed by methylmalonyl-CoA/ethylmalonyl-CoA epimerase: mce (PAZ_c11530).
(3) (R)-Methylmalonyl-CoA <=> Succinyl-CoA (R00833, EC 5.4.99.2). Catalysed by methylmalonyl-CoA mutase: mutA (PAZ_c06330), mutB (PAZ_c06340).

## Further reactions
  Acetyl-CoA => Malonyl-CoA. ATP + Acetyl-CoA + HCO3- <=> ADP + Orthophosphate + Malonyl-CoA (R00742, EC 6.4.1.2). Catalysed by acetyl-CoA/propionyl-CoA/long-chain acyl-CoA carboxylase, biotin carboxylase, biotin carboxyl carrier protein: bccA.
  (2S)-Ethylmalonyl-CoA <=> (2R)-Ethylmalonyl-CoA (R09979, EC 5.1.99.1). Catalysed by methylmalonyl-CoA/ethylmalonyl-CoA epimerase: mce.
  D-Erythrose 4-phosphate + Glycerone phosphate => Sedoheptulose 1,7-bisphosphate. Sedoheptulose 1,7-bisphosphate <=> Glycerone phosphate + D-Erythrose 4-phosphate (R01829, EC 4.1.2.13). Catalysed by fructose-bisphosphate aldolase, class I: fda; fructose-bisphosphate aldolase, class II: fba.
  Pyruvate => Phosphoenolpyruvate. ATP + Pyruvate + Orthophosphate <=> AMP + Phosphoenolpyruvate + Diphosphate (R00206, EC 2.7.9.1). Catalysed by pyruvate, orthophosphate dikinase: ppdK (PAZ_c21350).
  Hydrogen peroxide => Oxygen. 2 Hydrogen peroxide <=> Oxygen + 2 H2O (R00009, EC 1.11.1.6). Catalysed by catalase: katA (PAZ_c01050).
  Glycine => L-Serine. 5,10-Methylenetetrahydrofolate + Glycine + H2O <=> Tetrahydrofolate + L-Serine (R00945, EC 2.1.2.1). Catalysed by glycine hydroxymethyltransferase: glyA (PAZ_c03860).
  (S)-Malate <=> Pyruvate. (S)-Malate + NAD+ <=> Pyruvate + CO2 + NADH + H+ (R00214, EC 1.1.1.38). Catalysed by malate dehydrogenase (oxaloacetate-decarboxylating): sfcA1 (PAZ_c03320), sfcA2 (PAZ_c09250).
  Acetate => Acetyl-CoA. ATP + Acetate + CoA <=> AMP + Diphosphate + Acetyl-CoA (R00235, EC 6.2.1.1). Catalysed by acetyl-CoA synthetase: PAZ_c09470.
  Formate + Tetrahydrofolate => 10-Formyltetrahydrofolate. Tetrahydrofolate + Formate + ATP <=> ADP + Orthophosphate + 10-Formyltetrahydrofolate (R00943, EC 6.3.4.3). Catalysed by formate--tetrahydrofolate ligase: fhs (PAZ_c00500).
  10-Formyltetrahydrofolate => 5,10-Methenyltetrahydrofolate. 5,10-Methenyltetrahydrofolate + H2O <=> 10-Formyltetrahydrofolate + H+ (R01655, EC 3.5.4.9). Catalysed by methylenetetrahydrofolate dehydrogenase (NADP+) / methenyltetrahydrofolate cyclohydrolase: folD (PAZ_c18170).
  5,10-Methenyltetrahydrofolate => 5,10-Methylenetetrahydrofolate. 5,10-Methylenetetrahydrofolate + NADP+ <=> 5,10-Methenyltetrahydrofolate + NADPH (R01220, EC 1.5.1.5). Catalysed by methylenetetrahydrofolate dehydrogenase (NADP+) / methenyltetrahydrofolate cyclohydrolase: folD.
  3-Oxopropanoate => Acetyl-CoA. 3-Oxopropanoate + CoA + NAD+ <=> Acetyl-CoA + CO2 + NADH + H+ (R00705, EC 1.2.1.18, 1.2.1.27). Catalysed by malonate-semialdehyde dehydrogenase (acetylating) / methylmalonate-semialdehyde dehydrogenase: iolA (PAZ_c04780).
  3-Oxopropanoate => Acetyl-CoA. 3-Oxopropanoate + CoA + NADP+ <=> Acetyl-CoA + CO2 + NADPH + H+ (R00706, EC 1.2.1.18). Catalysed by malonate-semialdehyde dehydrogenase (acetylating) / methylmalonate-semialdehyde dehydrogenase: iolA.
  D-Ribose 5-phosphate <=> 5-Phospho-alpha-D-ribose 1-diphosphate. ATP + D-Ribose 5-phosphate <=> AMP + 5-Phospho-alpha-D-ribose 1-diphosphate (R01049, EC 2.7.6.1). Catalysed by ribose-phosphate pyrophosphokinase: prs (PAZ_c05600).
  (Z)-But-2-ene-1,2,3-tricarboxylate <=> (2S,3R)-3-Hydroxybutane-1,2,3-tricarboxylate. (2S,3R)-3-Hydroxybutane-1,2,3-tricarboxylate <=> (Z)-But-2-ene-1,2,3-tricarboxylate + H2O (R04425, EC 4.2.1.99). Catalysed by aconitate hydratase A / 2-methylisocitrate dehydratase: acnA.
  2-Oxoglutarate => Succinyl-CoA. 2-Oxoglutarate + CoA + NAD+ <=> Succinyl-CoA + CO2 + NADH + H+ (R08549, EC 1.2.1.105). Catalysed by dihydrolipoyl dehydrogenase: lpd; multifunctional 2-oxoglutarate metabolism enzyme: kgd.
  alpha-D-Glucose 6-phosphate <=> beta-D-Fructose 6-phosphate (R02740, EC 5.3.1.9). Catalysed by glucose-6-phosphate isomerase: pgi.
  L-Serine => Ammonia + Pyruvate. L-Serine <=> Pyruvate + Ammonia (R00220, EC 4.3.1.17). Catalysed by L-serine dehydratase: sdaA (PAZ_c04100).
  Ammonia => Carbamoyl phosphate. ATP + Ammonia + HCO3- <=> ADP + Carbamoyl phosphate + H2O (R00150, EC 2.7.2.2). Catalysed by carbamate kinase: arcC (PAZ_c06200).

## Modules complete in this genome
  Serine biosynthesis, glycerate-3P => serine (M00020)
  Cysteine biosynthesis, serine => cysteine (M00021)
  Citrate cycle, first carbon oxidation, oxaloacetate => 2-oxoglutarate (M00010)
  Citrate cycle, second carbon oxidation, 2-oxoglutarate => oxaloacetate (M00011)
  Glycolysis, core module involving three-carbon compounds (M00002)
  Pentose phosphate pathway (Pentose phosphate cycle) (M00004)
  PRPP biosynthesis, ribose-5P => PRPP (M00005)
  Pentose phosphate pathway, oxidative phase, glucose-6P => ribulose-5P (M00006)
  Glycolysis (Embden-Meyerhof pathway), glucose => pyruvate (M00001)
  Pentose phosphate pathway, non-oxidative phase, fructose-6P => ribose-5P (M00007)
  Citrate cycle (TCA cycle, Krebs cycle) (M00009)
  Glycine cleavage system (M00621)
  Pyruvate oxidation, pyruvate => acetyl-CoA (M00307)
